Cysteine Metabolism in an organism or community that the file does not name
Subsystem of E. coli iJR904 (bioasp/meneco-pp), a genome-scale metabolic model of an organism or community that the file does not name. It holds 4 reactions.
The model file names no subsystems; reactions are grouped by the subsystem or pathway that their identifiers have in BiGG, VMH, KEGG or MetaCyc, so a group may be only a fragment of its pathway.

reaction | equation | compartment | EC | gene rule | PMID
3',5'-bisphosphate nucleotidase | H2O + Adenosine 3',5'-bisphosphate → Phosphate + AMP C10H12N5O7P | cytosol | 3.1.3.7, 3.1.3.97 | - | -
Serine O-acetyltransferase | Acetyl-CoA + ser-L ⇌ O-Acetyl-L-serine + Coenzyme A | cytosol | 2.3.1.30 | - | -
Cysteine synthase | O-Acetyl-L-serine + Hydrogen sulfide → Acetate + H+ + cys-L | cytosol | 2.5.1.47, 2.5.1.65 | - | -
Cysteine Desulfhydrase | cys-L + H2O → Pyruvate + Hydrogen sulfide + Ammonium | cytosol | 4.4.1.1, 4.4.1.28, 4.4.1.8 | - | -